One subsystem of model_with_databases_subs (diCenzo-Lab/011_2023_Soybean_FBA), a genome-scale metabolic model of an organism or community that the file does not name: 5 reactions and 15 genes.

reaction | equation | compartment | EC | gene rule | PMID
Leave R RXN-15125 c | Leave_SER => Leave_2-AMINOACRYLATE + Leave_WATER | cytosol | - | Leave_GN7V-64301 or Leave_GN7V-57026 | -
Leave R METHIONINE-GAMMA-LYASE-RXN c | Leave_MET + Leave_WATER => Leave_2-OXOBUTANOATE + Leave_AMMONIUM + Leave_CPD-7671 | cytosol | - | Leave_GN7V-46373 or Leave_GN7V-57871 or Leave_GN7V-42135 or Leave_GN7V-64903 or Leave_GN7V-66305 | -
Root R RXN-15125 c | Root_SER => Root_2-AMINOACRYLATE + Root_WATER | cytosol | - | Root_GN7V-64301 or Root_GN7V-57026 | -
Root R METHIONINE-GAMMA-LYASE-RXN c | Root_MET + Root_WATER => Root_2-OXOBUTANOATE + Root_AMMONIUM + Root_CPD-7671 | cytosol | - | Root_GN7V-46373 or Root_GN7V-57871 or Root_GN7V-42135 or Root_GN7V-64903 or Root_GN7V-66305 | -
Bacteroid_CYSDS | Bacteroid cys L + Bacteroid_h2o <=> Bacteroid_h2s + 2 Bacteroid_h + Bacteroid_nh3 + Bacteroid_pyr | cytosol | - | Bacteroid_bll4445 | -

Subsystem: Cysteine and methionine metabolism rn01100 Metabolic pathways